# Biosynthesis of cofactors - Nocardia otitidiscaviarum (part 1 of 2)
KEGG pathway nod01240
Organism: Nocardia otitidiscaviarum (Prokaryotes > Bacteria > Actinomycetota > Nocardia)
Derived from the reference map by orthology, which does not show that the pathway is active here.
Class: Pathway map

Heme biosynthesis, bacteria, glutamyl-tRNA => coproporphyrin III => heme (module M00926, complete in this genome)
(1) L-Glutamyl-tRNA(Glu) => (S)-4-Amino-5-oxopentanoate. L-Glutamyl-tRNA(Glu) + NADPH + H+ <=> (S)-4-Amino-5-oxopentanoate + tRNA(Glu) + NADP+ (R04109, EC 1.2.1.70). Catalysed by glutamyl-tRNA reductase: FOH10_34580.
(2) (S)-4-Amino-5-oxopentanoate => 5-Aminolevulinate. 5-Aminolevulinate <=> (S)-4-Amino-5-oxopentanoate (R02272, EC 5.4.3.8). Catalysed by glutamate-1-semialdehyde 2,1-aminomutase: hemL (FOH10_00010), FOH10_11390.
(3) 5-Aminolevulinate => Porphobilinogen. 2 5-Aminolevulinate <=> Porphobilinogen + 2 H2O (R00036, EC 4.2.1.24). Catalysed by porphobilinogen synthase: hemB (FOH10_34615).
(4) Porphobilinogen => Hydroxymethylbilane. 4 Porphobilinogen + H2O <=> Hydroxymethylbilane + 4 Ammonia (R00084, EC 2.5.1.61). Catalysed by hydroxymethylbilane synthase: hemC (FOH10_34585).
(5) Hydroxymethylbilane => Uroporphyrinogen III. Hydroxymethylbilane <=> Uroporphyrinogen III + H2O (R03165, EC 4.2.1.75). Catalysed by uroporphyrinogen III methyltransferase / synthase: FOH10_34590.
(6) Uroporphyrinogen III => Coproporphyrinogen III. Uroporphyrinogen III <=> Coproporphyrinogen III + 4 CO2 (R03197, EC 4.1.1.37). Catalysed by uroporphyrinogen decarboxylase: hemE (FOH10_18560).
(7) Coproporphyrinogen III => Coproporphyrin III. Coproporphyrinogen III + 3 Oxygen <=> Coproporphyrin III + 3 Hydrogen peroxide (R04178, EC 1.3.3.15). Catalysed by protoporphyrinogen/coproporphyrinogen III oxidase: FOH10_18555.
(8) Coproporphyrin III => Fe-coproporphyrin III. Fe-coproporphyrin III + 2 H+ <=> Coproporphyrin III + Fe2+ (R11329, EC 4.99.1.9). Catalysed by protoporphyrin/coproporphyrin ferrochelatase: FOH10_14735.
(9) Fe-coproporphyrin III => Heme. Fe-coproporphyrin III + 2 Hydrogen peroxide <=> Heme + 2 CO2 + 4 H2O (R11522, EC 1.3.98.5). Catalysed by hydrogen peroxide-dependent heme synthase: FOH10_18550.

Siroheme biosynthesis, glutamyl-tRNA => siroheme (module M00846, complete in this genome)
(1) L-Glutamyl-tRNA(Glu) => (S)-4-Amino-5-oxopentanoate. Reaction R04109 (FOH10_34580), as in step 1 of module M00926.
(2) (S)-4-Amino-5-oxopentanoate => 5-Aminolevulinate. Reaction R02272 (hemL, FOH10_11390), as in step 2 of module M00926.
(3) 5-Aminolevulinate => Porphobilinogen. Reaction R00036 (hemB), as in step 3 of module M00926.
(4) Porphobilinogen => Hydroxymethylbilane. Reaction R00084 (hemC), as in step 4 of module M00926.
(5) Hydroxymethylbilane => Uroporphyrinogen III. Reaction R03165 (FOH10_34590), as in step 5 of module M00926.
(6) Uroporphyrinogen III => Precorrin 2. 2 S-Adenosyl-L-methionine + Uroporphyrinogen III <=> 2 S-Adenosyl-L-homocysteine + Precorrin 2 (R03194, EC 2.1.1.107). Catalysed by uroporphyrin-III C-methyltransferase / precorrin-2 dehydrogenase / sirohydrochlorin ferrochelatase: cobA (FOH10_20805); uroporphyrinogen III methyltransferase / synthase: FOH10_34590.
(7) Precorrin 2 => Sirohydrochlorin. Precorrin 2 + NAD+ <=> Sirohydrochlorin + NADH + H+ (R03947, EC 1.3.1.76). Catalysed by uroporphyrin-III C-methyltransferase / precorrin-2 dehydrogenase / sirohydrochlorin ferrochelatase: cobA.
(8) Sirohydrochlorin => Siroheme. Siroheme + 2 H+ <=> Fe2+ + Sirohydrochlorin (R02864, EC 4.99.1.4). Catalysed by uroporphyrin-III C-methyltransferase / precorrin-2 dehydrogenase / sirohydrochlorin ferrochelatase: cobA.

Tetrahydrofolate biosynthesis, GTP => THF (module M00126, complete in this genome)
(1) GTP => Formamidopyrimidine nucleoside triphosphate. GTP + H2O <=> Formamidopyrimidine nucleoside triphosphate (R00428, EC 3.5.4.16). Catalysed by GTP cyclohydrolase IA: folE (FOH10_29210).
(2) Formamidopyrimidine nucleoside triphosphate => 2,5-Diaminopyrimidine nucleoside triphosphate. Formamidopyrimidine nucleoside triphosphate + H2O <=> 2,5-Diaminopyrimidine nucleoside triphosphate + Formate (R05046, EC 3.5.4.16). Catalysed by GTP cyclohydrolase IA: folE.
(3) 2,5-Diaminopyrimidine nucleoside triphosphate <=> 2,5-Diamino-6-(5'-triphosphoryl-3',4'-trihydroxy-2'-oxopentyl)-amino-4-oxopyrimidine (R05048, EC 3.5.4.16). Catalysed by GTP cyclohydrolase IA: folE.
(4) 2,5-Diamino-6-(5'-triphosphoryl-3',4'-trihydroxy-2'-oxopentyl)-amino-4-oxopyrimidine => 7,8-Dihydroneopterin 3'-triphosphate. 7,8-Dihydroneopterin 3'-triphosphate + H2O <=> 2,5-Diamino-6-(5'-triphosphoryl-3',4'-trihydroxy-2'-oxopentyl)-amino-4-oxopyrimidine (R04639, EC 3.5.4.16). Catalysed by GTP cyclohydrolase IA: folE.
(5) 7,8-Dihydroneopterin 3'-triphosphate => Dihydroneopterin phosphate. Reaction R04638. No gene is listed for this step.
(6) Dihydroneopterin phosphate => 7,8-Dihydroneopterin. Reaction R04621. No gene is listed for this step.
* Alternative to steps 5-6: 7,8-Dihydroneopterin 3'-triphosphate => 7,8-Dihydroneopterin. 7,8-Dihydroneopterin 3'-triphosphate + 3 H2O <=> 7,8-Dihydroneopterin + 3 Orthophosphate (R04620, EC 3.1.3.1). Catalysed by alkaline phosphatase D: FOH10_08105, FOH10_17005, FOH10_17450.
(7) 7,8-Dihydroneopterin => 6-(Hydroxymethyl)-7,8-dihydropterin. 7,8-Dihydroneopterin <=> Glycolaldehyde + 6-(Hydroxymethyl)-7,8-dihydropterin (R03504, EC 4.1.2.25). Catalysed by 7,8-dihydroneopterin aldolase/epimerase/oxygenase: folB (FOH10_29200).
(8) 6-(Hydroxymethyl)-7,8-dihydropterin => 6-Hydroxymethyl-7,8-dihydropterin diphosphate. ATP + 6-(Hydroxymethyl)-7,8-dihydropterin <=> AMP + 6-Hydroxymethyl-7,8-dihydropterin diphosphate (R03503, EC 2.7.6.3). Catalysed by 2-amino-4-hydroxy-6-hydroxymethyldihydropteridine diphosphokinase: folK (FOH10_29195).
(9) From the product of step 7: 6-(Hydroxymethyl)-7,8-dihydropterin => Dihydropteroate. 6-(Hydroxymethyl)-7,8-dihydropterin + 4-Aminobenzoate <=> Dihydropteroate + H2O (R03066, EC 2.5.1.15). Catalysed by dihydropteroate synthase: folP (FOH10_02945), folP (FOH10_29205).
(10) From the product of step 8: 6-Hydroxymethyl-7,8-dihydropterin diphosphate => Dihydropteroate. 6-Hydroxymethyl-7,8-dihydropterin diphosphate + 4-Aminobenzoate <=> Diphosphate + Dihydropteroate (R03067, EC 2.5.1.15). Catalysed by dihydropteroate synthase: folP.
(11) Dihydropteroate => Dihydrofolate. ATP + Dihydropteroate + L-Glutamate <=> ADP + Orthophosphate + Dihydrofolate (R02237, EC 6.3.2.12, 6.3.2.17). Catalysed by dihydrofolate synthase / folylpolyglutamate synthase: FOH10_22875.
(12) Dihydrofolate <=> Tetrahydrofolate. Tetrahydrofolate + NAD+ <=> Dihydrofolate + NADH + H+ (R00936, EC 1.5.1.3). Catalysed by dihydrofolate reductase: FOH10_00950. Alternatively: Tetrahydrofolate + NADP+ <=> Dihydrofolate + NADPH + H+ (R00939, EC 1.5.1.3). Catalysed by dihydrofolate reductase: FOH10_00950.

Pyrimidine ribonucleotide biosynthesis, UMP => UDP/UTP,CDP/CTP (module M00052, complete in this genome)
(1) UMP <=> UDP. ATP + UMP <=> ADP + UDP (R00158, EC 2.7.4.22). Catalysed by uridylate kinase: FOH10_21165.
(2) UDP <=> UTP. ATP + UDP <=> ADP + UTP (R00156, EC 2.7.4.6). Catalysed by nucleoside-diphosphate kinase: FOH10_22865.
(3) UTP => CTP. ATP + UTP + Ammonia <=> ADP + Orthophosphate + CTP (R00571, EC 6.3.4.2). Catalysed by CTP synthase: FOH10_09855. Alternatively: ATP + UTP + L-Glutamine + H2O <=> ADP + Orthophosphate + CTP + L-Glutamate (R00573, EC 6.3.4.2). Catalysed by CTP synthase: FOH10_09855.
(4) CTP <=> CDP. ATP + CDP <=> ADP + CTP (R00570, EC 2.7.4.6). Catalysed by nucleoside-diphosphate kinase: FOH10_22865.

Pantothenate biosynthesis, valine/L-aspartate => pantothenate (module M00119, complete in this genome)
(1) L-Valine <=> 3-Methyl-2-oxobutanoic acid. L-Valine + 2-Oxoglutarate <=> 3-Methyl-2-oxobutanoic acid + L-Glutamate (R01214, EC 2.6.1.42). Catalysed by branched-chain amino acid aminotransferase: FOH10_07470.
(2) 3-Methyl-2-oxobutanoic acid => 2-Dehydropantoate. 5,10-Methylenetetrahydrofolate + 3-Methyl-2-oxobutanoic acid + H2O <=> Tetrahydrofolate + 2-Dehydropantoate (R01226, EC 2.1.2.11). Catalysed by 3-methyl-2-oxobutanoate hydroxymethyltransferase: panB (FOH10_07045).
(3) 2-Dehydropantoate => (R)-Pantoate. (R)-Pantoate + NADP+ <=> 2-Dehydropantoate + NADPH + H+ (R02472, EC 1.1.1.169). Catalysed by 2-dehydropantoate 2-reductase: FOH10_07930, FOH10_12445.
(4) New starting compound: L-Aspartate => beta-Alanine. L-Aspartate <=> beta-Alanine + CO2 (R00489, EC 4.1.1.11). Catalysed by aspartate 1-decarboxylase: FOH10_29170.
(5) (R)-Pantoate + beta-Alanine => Pantothenate. ATP + (R)-Pantoate + beta-Alanine <=> AMP + Diphosphate + Pantothenate (R02473, EC 6.3.2.1). Catalysed by pantoate--beta-alanine ligase: FOH10_23440, FOH10_29175.

Coenzyme A biosynthesis, pantothenate => CoA (module M00120, complete in this genome)
(1) Pantothenate => D-4'-Phosphopantothenate. ATP + Pantothenate <=> ADP + D-4'-Phosphopantothenate (R03018, EC 2.7.1.33). Catalysed by type I pantothenate kinase: FOH10_02450; type III pantothenate kinase: FOH10_29165.
(2) D-4'-Phosphopantothenate => (R)-4'-Phosphopantothenoyl-L-cysteine. CTP + D-4'-Phosphopantothenate + L-Cysteine <=> CMP + Diphosphate + (R)-4'-Phosphopantothenoyl-L-cysteine (R04231, EC 6.3.2.5). Catalysed by phosphopantothenoylcysteine decarboxylase / phosphopantothenate---cysteine ligase: coaBC (FOH10_17230).
(3) (R)-4'-Phosphopantothenoyl-L-cysteine => Pantetheine 4'-phosphate. (R)-4'-Phosphopantothenoyl-L-cysteine <=> Pantetheine 4'-phosphate + CO2 (R03269, EC 4.1.1.36). Catalysed by phosphopantothenoylcysteine decarboxylase / phosphopantothenate---cysteine ligase: coaBC.
(4) Pantetheine 4'-phosphate => Dephospho-CoA. ATP + Pantetheine 4'-phosphate <=> Diphosphate + Dephospho-CoA (R03035, EC 2.7.7.3). Catalysed by pantetheine-phosphate adenylyltransferase: coaD (FOH10_21560).
(5) Dephospho-CoA => CoA. ATP + Dephospho-CoA <=> ADP + CoA (R00130, EC 2.7.1.24). Catalysed by dephospho-CoA kinase: FOH10_09275.

Biotin biosynthesis, pimeloyl-ACP/CoA => biotin (module M00123, complete in this genome)
(1) Pimeloyl-[acyl-carrier protein] => 8-Amino-7-oxononanoate. Pimeloyl-[acyl-carrier protein] + L-Alanine <=> 8-Amino-7-oxononanoate + Acyl-carrier protein + CO2 (R10124, EC 2.3.1.47). Catalysed by 8-amino-7-oxononanoate synthase: FOH10_08705, FOH10_24375.
(2) New starting compound: Pimeloyl-CoA => 8-Amino-7-oxononanoate. Pimeloyl-CoA + L-Alanine <=> 8-Amino-7-oxononanoate + CoA + CO2 (R03210, EC 2.3.1.47). Catalysed by 8-amino-7-oxononanoate synthase: FOH10_08705, FOH10_24375.
(3) 8-Amino-7-oxononanoate => 7,8-Diaminononanoate. S-Adenosyl-L-methionine + 8-Amino-7-oxononanoate <=> S-Adenosyl-4-methylthio-2-oxobutanoate + 7,8-Diaminononanoate (R03231, EC 2.6.1.62). Catalysed by adenosylmethionine---8-amino-7-oxononanoate aminotransferase: FOH10_08695.
(4) 7,8-Diaminononanoate => Dethiobiotin. ATP + 7,8-Diaminononanoate + CO2 <=> ADP + Orthophosphate + Dethiobiotin (R03182, EC 6.3.3.3). Catalysed by dethiobiotin synthetase: bioD (FOH10_08710).
(5) Dethiobiotin => Biotin. Dethiobiotin + Sulfur donor + 2 S-Adenosyl-L-methionine + 2 e- + 2 H+ <=> Biotin + 2 L-Methionine + 2 5'-Deoxyadenosine (R01078, EC 2.8.1.6). Catalysed by biotin synthase: bioB (FOH10_08725).

Adenine ribonucleotide biosynthesis, IMP => ADP,ATP (module M00049, complete in this genome)
(1) IMP => N6-(1,2-Dicarboxyethyl)-AMP. GTP + IMP + L-Aspartate <=> GDP + Orthophosphate + N6-(1,2-Dicarboxyethyl)-AMP (R01135, EC 6.3.4.4). Catalysed by adenylosuccinate synthase: FOH10_17350, FOH10_33305.
(2) N6-(1,2-Dicarboxyethyl)-AMP => AMP. N6-(1,2-Dicarboxyethyl)-AMP <=> Fumarate + AMP (R01083, EC 4.3.2.2). Catalysed by adenylosuccinate lyase: FOH10_28290.
(3) AMP => ADP. ATP + AMP <=> 2 ADP (R00127, EC 2.7.4.3). Catalysed by adenylate kinase: FOH10_26830.
(4) ADP => ATP. ATP + NDP <=> ADP + Nucleoside triphosphate (R00331, EC 2.7.4.6). Catalysed by nucleoside-diphosphate kinase: FOH10_22865.

Lipoic acid biosynthesis, plants and bacteria, octanoyl-ACP => dihydrolipoyl-E2/H (module M00881, complete in this genome)
(1) Octanoyl-[acp] => [Lipoyl-carrier protein E2]-N6-octanoyl-L-lysine. Octanoyl-[acp] + Lipoyl-carrier protein E2 <=> [Lipoyl-carrier protein E2]-N6-octanoyl-L-lysine + Acyl-carrier protein (R12427, EC 2.3.1.181). Catalysed by lipoyl(octanoyl) transferase: lipB (FOH10_07220).
(2) [Lipoyl-carrier protein E2]-N6-octanoyl-L-lysine => Enzyme N6-(dihydrolipoyl)lysine. [Lipoyl-carrier protein E2]-N6-octanoyl-L-lysine + [Fe-S] cluster scaffold protein carrying a [4Fe-4S]2+ cluster + 2 S-Adenosyl-L-methionine + 2 Reduced [2Fe-2S] ferredoxin + 8 H+ <=> Enzyme N6-(dihydrolipoyl)lysine + [Fe-S] cluster scaffold protein + 2 Hydrogen sulfide + 4 Fe2+ + 2 L-Methionine + 2 5'-Deoxyadenosine + 2 Oxidized [2Fe-2S] ferredoxin (R12423, EC 2.8.1.8). Catalysed by lipoyl synthase: lipA (FOH10_07215).
(3) From the substrate of step 1: Octanoyl-[acp] => [Glycine cleavage system H]-N6-octanoyl-L-lysine. Octanoyl-[acp] + Glycine cleavage system H <=> [Glycine cleavage system H]-N6-octanoyl-L-lysine + Acyl-carrier protein (R12428, EC 2.3.1.181). Catalysed by lipoyl(octanoyl) transferase: lipB.
(4) [Glycine cleavage system H]-N6-octanoyl-L-lysine => Dihydrolipoylprotein. [Glycine cleavage system H]-N6-octanoyl-L-lysine + [Fe-S] cluster scaffold protein carrying a [4Fe-4S]2+ cluster + 2 S-Adenosyl-L-methionine + 2 Reduced [2Fe-2S] ferredoxin + 8 H+ <=> Dihydrolipoylprotein + [Fe-S] cluster scaffold protein + 2 Hydrogen sulfide + 4 Fe2+ + 2 L-Methionine + 2 5'-Deoxyadenosine + 2 Oxidized [2Fe-2S] ferredoxin (R12424, EC 2.8.1.8). Catalysed by lipoyl synthase: lipA.

Cobalamin biosynthesis, aerobic, uroporphyrinogen III => precorrin 2 => cobyrinate a,c-diamide (module M00925, partly present)
(1) Uroporphyrinogen III => Precorrin 2. Reaction R03194 (cobA, FOH10_34590), as in step 6 of module M00846.
(2) Precorrin 2 => Precorrin 3A. S-Adenosyl-L-methionine + Precorrin 2 <=> S-Adenosyl-L-homocysteine + Precorrin 3A + H+ (R03948, EC 2.1.1.130). Catalysed by precorrin-2 C20-methyltransferase / precorrin-3B C17-methyltransferase: FOH10_12525.
(3) Precorrin 3A => Precorrin 3B. Precorrin 3A + Oxygen + NADH + H+ <=> Precorrin 3B + NAD+ + H2O (R05217, EC 1.14.13.83). Catalysed by precorrin-3B synthase: cobG (FOH10_12535).
(4) Precorrin 3B => Precorrin 4. S-Adenosyl-L-methionine + Precorrin 3B <=> S-Adenosyl-L-homocysteine + Precorrin 4 (R05180, EC 2.1.1.131). Catalysed by precorrin-2 C20-methyltransferase / precorrin-3B C17-methyltransferase: FOH10_12525.
(5) Precorrin 4 => Precorrin 5. S-Adenosyl-L-methionine + Precorrin 4 <=> S-Adenosyl-L-homocysteine + Precorrin 5 (R05181, EC 2.1.1.133). Catalysed by precorrin-4/cobalt-precorrin-4 C11-methyltransferase: cobM (FOH10_00845).
(6) Precorrin 5 => Precorrin 6X. Precorrin 6X + Acetate + S-Adenosyl-L-homocysteine <=> Precorrin 5 + S-Adenosyl-L-methionine + H2O (R05219, EC 2.1.1.152). Catalysed by precorrin-6A synthase: FOH10_00960.
(7) Precorrin 6X => Precorrin 6Y. Precorrin 6Y + NADP+ <=> Precorrin 6X + NADPH + H+ (R05150, EC 1.3.1.54). Catalysed by precorrin-6A/cobalt-precorrin-6A reductase: FOH10_12515.
(8) Precorrin 6Y => Precorrin 8X. 2 S-Adenosyl-L-methionine + Precorrin 6Y <=> 2 S-Adenosyl-L-homocysteine + Precorrin 8X + CO2 (R05149, EC 2.1.1.132). Catalysed by precorrin-6B C5,15-methyltransferase / cobalt-precorrin-6B C5,C15-methyltransferase: cbiE (FOH10_12495).
(9) Precorrin 8X <=> Hydrogenobyrinate (R05177, EC 5.4.99.61). Catalysed by precorrin-8X/cobalt-precorrin-8 methylmutase: FOH10_12530.
(10) Hydrogenobyrinate => Hydrogenobyrinate a,c diamide. Hydrogenobyrinate + 2 L-Glutamine + 2 ATP + 2 H2O <=> Hydrogenobyrinate a,c diamide + 2 Orthophosphate + 2 L-Glutamate + 2 ADP (R05224, EC 6.3.5.9). Catalysed by cobyrinic acid a,c-diamide synthase: FOH10_20835.
(11) Hydrogenobyrinate a,c diamide => Cob(II)yrinate a,c diamide. Hydrogenobyrinate a,c diamide + Cobalt ion + ATP + H2O <=> Cob(II)yrinate a,c diamide + Orthophosphate + ADP + H+ (R05227, EC 6.6.1.2). Catalysed by cobaltochelatase CobN: cobN (FOH10_12545).

Heme biosynthesis, plants and bacteria, glutamate => heme (module M00121, partly present)
(1) L-Glutamate => L-Glutamyl-tRNA(Glu). tRNA(Glu) + L-Glutamate + ATP <=> L-Glutamyl-tRNA(Glu) + Diphosphate + AMP (R05578, EC 6.1.1.17). Catalysed by glutamyl-tRNA synthetase: FOH10_21755, FOH10_30320.
(2) L-Glutamyl-tRNA(Glu) => (S)-4-Amino-5-oxopentanoate. Reaction R04109 (FOH10_34580), as in step 1 of module M00926.
(3) (S)-4-Amino-5-oxopentanoate => 5-Aminolevulinate. Reaction R02272 (hemL, FOH10_11390), as in step 2 of module M00926.
(4) 5-Aminolevulinate => Porphobilinogen. Reaction R00036 (hemB), as in step 3 of module M00926.
(5) Porphobilinogen => Hydroxymethylbilane. Reaction R00084 (hemC), as in step 4 of module M00926.
(6) Hydroxymethylbilane => Uroporphyrinogen III. Reaction R03165 (FOH10_34590), as in step 5 of module M00926.
(7) Uroporphyrinogen III => Coproporphyrinogen III. Reaction R03197 (hemE), as in step 6 of module M00926.
(8) Coproporphyrinogen III => Protoporphyrinogen IX. Reaction R03220 or R06895. No gene is listed for this step.
(9) Protoporphyrinogen IX => Protoporphyrin. Protoporphyrinogen IX + 3 Oxygen <=> Protoporphyrin + 3 Hydrogen peroxide (R03222, EC 1.3.3.4). Catalysed by protoporphyrinogen/coproporphyrinogen III oxidase: FOH10_18555. Alternatively: Protoporphyrinogen IX + 3 Quinone <=> Protoporphyrin + 3 Hydroquinone (R09489, EC 1.3.5.3). Catalysed by menaquinone-dependent protoporphyrinogen oxidase: FOH10_14900, FOH10_14980, FOH10_15090.
(10) Protoporphyrin => Heme. Protoporphyrin + Fe2+ <=> Heme + 2 H+ (R00310, EC 4.98.1.1). Catalysed by protoporphyrin/coproporphyrin ferrochelatase: FOH10_14735.

Menaquinone biosynthesis, chorismate (+ polyprenyl-PP) => menaquinol (module M00116, partly present)
(1) Chorismate <=> Isochorismate. Reaction R01717. No gene is listed for this step.
(2) Isochorismate => 2-Succinyl-5-enolpyruvyl-6-hydroxy-3-cyclohexene-1-carboxylate. Isochorismate + 2-Oxoglutarate <=> 2-Succinyl-5-enolpyruvyl-6-hydroxy-3-cyclohexene-1-carboxylate + CO2 (R08165, EC 2.2.1.9). Catalysed by 2-succinyl-5-enolpyruvyl-6-hydroxy-3-cyclohexene-1-carboxylate synthase: FOH10_00205.
(3) 2-Succinyl-5-enolpyruvyl-6-hydroxy-3-cyclohexene-1-carboxylate => (1R,6R)-6-Hydroxy-2-succinylcyclohexa-2,4-diene-1-carboxylate. Reaction R08166. No gene is listed for this step.
(4) (1R,6R)-6-Hydroxy-2-succinylcyclohexa-2,4-diene-1-carboxylate => 2-Succinylbenzoate. 2-Succinylbenzoate + H2O <=> (1R,6R)-6-Hydroxy-2-succinylcyclohexa-2,4-diene-1-carboxylate (R04031, EC 4.2.1.113). Catalysed by o-succinylbenzoate synthase: FOH10_32405.
(5) 2-Succinylbenzoate => 2-Succinylbenzoyl-CoA. ATP + 2-Succinylbenzoate + CoA <=> AMP + Diphosphate + 2-Succinylbenzoyl-CoA (R04030, EC 6.2.1.26). Catalysed by o-succinylbenzoate---CoA ligase: FOH10_00160.
(6) 2-Succinylbenzoyl-CoA => 1,4-Dihydroxy-2-naphthoyl-CoA. 2-Succinylbenzoyl-CoA <=> 1,4-Dihydroxy-2-naphthoyl-CoA + H2O (R07263, EC 4.1.3.36). Catalysed by naphthoate synthase: FOH10_00185.
(7) 1,4-Dihydroxy-2-naphthoyl-CoA => 1,4-Dihydroxy-2-naphthoate. 1,4-Dihydroxy-2-naphthoyl-CoA + H2O <=> 1,4-Dihydroxy-2-naphthoate + CoA (R07262, EC 3.1.2.28). Catalysed by 1,4-dihydroxy-2-naphthoyl-CoA hydrolase: FOH10_11785.
(8) 1,4-Dihydroxy-2-naphthoate + all-trans-Polyprenyl diphosphate => Demethylmenaquinol. all-trans-Polyprenyl diphosphate + 1,4-Dihydroxy-2-naphthoate <=> Demethylmenaquinol + Diphosphate + CO2 (R10757, EC 2.5.1.74). Catalysed by 1,4-dihydroxy-2-naphthoate polyprenyltransferase: FOH10_00145.
(9) Demethylmenaquinol => Menaquinol. Demethylmenaquinol + S-Adenosyl-L-methionine <=> Menaquinol + S-Adenosyl-L-homocysteine (R09736, EC 2.1.1.163). Catalysed by demethylmenaquinone methyltransferase / 2-methoxy-6-polyprenyl-1,4-benzoquinol methylase: FOH10_00245.

Cobalamin biosynthesis, cobyrinate a,c-diamide => cobalamin (module M00122, partly present)
(1) Cob(II)yrinate a,c diamide => Adenosyl cobyrinate a,c diamide. 2 ATP + 2 Cob(II)yrinate a,c diamide + [Reduced NADPH---hemoprotein reductase] <=> 2 Triphosphate + 2 Adenosyl cobyrinate a,c diamide + [Oxidized NADPH---hemoprotein reductase] (R12184, EC 2.5.1.17). Catalysed by cob(I)alamin adenosyltransferase: FOH10_24940; cob(I)alamin adenosyltransferase: cobO (FOH10_20840).
(2) Adenosyl cobyrinate a,c diamide => Adenosyl cobyrinate hexaamide. Adenosyl cobyrinate a,c diamide + 4 L-Glutamine + 4 ATP + 4 H2O <=> Adenosyl cobyrinate hexaamide + 4 L-Glutamate + 4 Orthophosphate + 4 ADP (R05225, EC 6.3.5.10). Catalysed by adenosylcobyric acid synthase: FOH10_20880.
(3) Adenosyl cobyrinate hexaamide => Adenosyl cobinamide. ATP + Adenosyl cobyrinate hexaamide + (R)-1-Aminopropan-2-ol <=> ADP + Orthophosphate + Adenosyl cobinamide (R07302, EC 6.3.1.10). Catalysed by adenosylcobinamide-phosphate synthase: FOH10_06920.
(4) Adenosyl cobinamide => Adenosyl cobinamide phosphate. Reaction R05221 or R06558. No gene is listed for this step.
* Alternative to steps 3-4: Adenosyl cobyrinate hexaamide => Adenosyl cobinamide phosphate. Adenosyl cobyrinate hexaamide + D-1-Aminopropan-2-ol O-phosphate + ATP <=> Adenosyl cobinamide phosphate + ADP + Orthophosphate (R06529, EC 6.3.1.10). Catalysed by adenosylcobinamide-phosphate synthase: FOH10_06920.
(5) Adenosyl cobinamide phosphate => Adenosine-GDP-cobinamide. Reaction R05222. No gene is listed for this step.
(6) New starting compound: Dimethylbenzimidazole => N1-(5-Phospho-alpha-D-ribosyl)-5,6-dimethylbenzimidazole. Nicotinate D-ribonucleotide + Dimethylbenzimidazole <=> Nicotinate + N1-(5-Phospho-alpha-D-ribosyl)-5,6-dimethylbenzimidazole + H+ (R04148, EC 2.4.2.21). Catalysed by nicotinate-nucleotide--dimethylbenzimidazole phosphoribosyltransferase: cobT (FOH10_07525).
(7) N1-(5-Phospho-alpha-D-ribosyl)-5,6-dimethylbenzimidazole => alpha-Ribazole. N1-(5-Phospho-alpha-D-ribosyl)-5,6-dimethylbenzimidazole + H2O <=> alpha-Ribazole + Orthophosphate (R04594, EC 3.1.3.73). Catalysed by ribonuclease H / adenosylcobalamin/alpha-ribazole phosphatase: FOH10_06965.
(8) Adenosine-GDP-cobinamide + alpha-Ribazole => Cobamide coenzyme. Cobamide coenzyme + GMP <=> Adenosine-GDP-cobinamide + alpha-Ribazole (R05223, EC 2.7.8.26). Catalysed by adenosylcobinamide-GDP ribazoletransferase: FOH10_07530.

Riboflavin biosynthesis, plants and bacteria, GTP => riboflavin/FMN/FAD (module M00125, partly present)
(1) GTP => 2,5-Diamino-6-(5-phospho-D-ribosylamino)pyrimidin-4(3H)-one. GTP + 4 H2O <=> Formate + 2,5-Diamino-6-(5-phospho-D-ribosylamino)pyrimidin-4(3H)-one + 2 Orthophosphate (R00425, EC 3.5.4.25). Catalysed by GTP cyclohydrolase II: FOH10_00500, ribA (FOH10_13070), FOH10_13080; 3,4-dihydroxy 2-butanone 4-phosphate synthase / GTP cyclohydrolase II: FOH10_17120, FOH10_22635.
